EMBL GEMs Parabacteroides johnsonii CL02T12C29: Citric Acid Cycle
Organism: Parabacteroides johnsonii CL02T12C29
7 reactions and 8 genes.
The model file names no subsystems; reactions are grouped by the subsystem or pathway that their identifiers have in BiGG, VMH, KEGG or MetaCyc, so a group may be only a fragment of its pathway.

- CoA + S Succinyldihydrolipoamide => Succinyl-CoA + Dihydrolipoamide in the cytosol. Oxoglutarate dehydrogenase (dihydrolipoamide S-succinyltransferase) (EC 2.3.1.61), encoded by WP_008157545.1.
- Fumarate + H2O <=> L-Malate in the cytosol. Fumarase (EC 4.2.1.2), encoded by WP_008147141.1.
- L-Malate + NAD+ <=> H+ + NADH + Oxaloacetate in the cytosol. Malate dehydrogenase (EC 1.1.1.37), encoded by WP_008150923.1 or WP_008157570.1.
- Acetyl-CoA + H2O + Oxaloacetate => Citrate + CoA + H+ in the cytosol. Citrate synthase (EC 2.3.3.3), encoded by WP_008149331.1.
- Citrate <=> Isocitrate in the cytosol. Aconitase (EC 4.2.1.3), encoded by WP_008157498.1.
- Isocitrate + NADP+ <=> 2-Oxoglutarate + CO2 + NADPH in the cytosol. Isocitrate dehydrogenase (NADP) (EC 1.1.1.42), encoded by WP_008157500.1.
- 2-Oxoglutarate + H+ => CO2 + Succinic semialdehyde in the cytosol. 2 oxoglutarate decarboxylase (EC 4.1.1.71), encoded by WP_036608533.1.